Transport reactions in Homo sapiens (part 12 of 21)
Subsystem of blankName (saracardoso/Metabolic_Models), a genome-scale metabolic model of Homo sapiens. It holds 4034 reactions and 586 genes.

2016. MAR05222
   mitoApo-[ACP] [cytosol] -> mitoApo-[ACP] [mitochondria] Closed in the default model.

2017. MAR05225
   STAR [mitochondria] -> STAR [cytosol] Closed in the default model.

2018. MAR05224
   STAR [cytosol] -> STAR [lysosome] Closed in the default model.

2019. MAR05304
   dTMP [cytosol] -> dTMP [mitochondria]
   Evidence: PMID 17124168 Closed in the default model.

2020. MAR05361
   propanoyl-CoA [cytosol] -> propanoyl-CoA [mitochondria] Closed in the default model.

2021. MAR06328
   ADP [cytosol] + ATP [mitochondria] -> ADP [mitochondria] + ATP [cytosol]
   Genes: SLC25A5 or SLC25A4 or SLC25A6
   Evidence: PMID 1459, 18406340, 8132483, 14598172 Closed in the default model.

2022. MAR06338
   ATP [mitochondria] + dATP [cytosol] -> ATP [cytosol] + dATP [mitochondria]
   Genes: SLC25A19
   Evidence: PMID 14598172

2023. MAR06339
   ATP [mitochondria] + dGTP [cytosol] -> ATP [cytosol] + dGTP [mitochondria]
   Genes: SLC25A19
   Evidence: PMID 14598172

2024. MAR06340
   ATP [mitochondria] + dUTP [cytosol] -> ATP [cytosol] + dUTP [mitochondria]
   Genes: SLC25A19
   Evidence: PMID 14598172

2025. MAR06341
   ADP [mitochondria] + dATP [cytosol] -> ADP [cytosol] + dATP [mitochondria]
   Genes: SLC25A19
   Evidence: PMID 14598172

2026. MAR06342
   ADP [mitochondria] + dGTP [cytosol] -> ADP [cytosol] + dGTP [mitochondria]
   Genes: SLC25A19
   Evidence: PMID 14598172

2027. MAR06343
   ADP [mitochondria] + dUTP [cytosol] -> ADP [cytosol] + dUTP [mitochondria]
   Genes: SLC25A19
   Evidence: PMID 14598172

2028. MAR06438
   3-carboxy-alpha-chromanol [cytosol] <-> 3-carboxy-alpha-chromanol [mitochondria]

2029. MAR06454
   gamma-carboxyethyl-hydroxychroman [mitochondria] -> gamma-carboxyethyl-hydroxychroman [cytosol]

2030. MAR06469
   13-carboxy-gamma-tocopherol [cytosol] -> 13-carboxy-gamma-tocopherol [mitochondria]

2031. MAR06513
   FAD [mitochondria] + FADH2 [cytosol] -> FAD [cytosol] + FADH2 [mitochondria] Closed in the default model.

2032. MAR06517
   hydrogen-cyanide [cytosol] <-> hydrogen-cyanide [mitochondria]

2033. MAR06890
   4-hydroxybenzoate [cytosol] <-> 4-hydroxybenzoate [mitochondria]

2034. MAR06902
   all-trans-decaprenyl-diphosphate [cytosol] <-> all-trans-decaprenyl-diphosphate [mitochondria]

2035. MAR07638
   H+ [cytosol] -> H+ [mitochondria]
   Genes: SLC25A14 or UCP1 or SLC25A27 or UCP3 or UCP2 Closed in the default model.

2036. MAR07708
   glyoxalate [cytosol] -> glyoxalate [mitochondria] Closed in the default model.

2037. MAR07757
   succinyl-CoA [cytosol] + H+ [inner mitochondria] -> H+ [mitochondria] + succinyl-CoA [mitochondria]
   Genes: DBI

2038. MAR07769
   SAH [cytosol] + SAM [mitochondria] <-> SAH [mitochondria] + SAM [cytosol]
   Genes: SLC25A26
   Evidence: PMID 14674884

2039. MAR07833
   ATP [mitochondria] + dTTP [cytosol] -> ATP [cytosol] + dTTP [mitochondria]
   Genes: SLC25A19

2040. MAR07834
   ADP [mitochondria] + dTTP [cytosol] -> ADP [cytosol] + dTTP [mitochondria]
   Genes: SLC25A19

2041. MAR07845
   ADP [mitochondria] + dCTP [cytosol] -> ADP [cytosol] + dCTP [mitochondria]
   Genes: SLC25A19

2042. MAR07846
   ATP [mitochondria] + dCTP [cytosol] -> ATP [cytosol] + dCTP [mitochondria]
   Genes: SLC25A19

2043. MAR07914
   10-formyl-THF-glu(5) [mitochondria] -> 10-formyl-THF-glu(5) [cytosol] Closed in the default model.

2044. MAR07915
   10-formyl-THF-glu(5) [cytosol] -> 10-formyl-THF-glu(5) [lysosome] Closed in the default model.

2045. MAR07917
   10-formyl-THF-glu(6) [mitochondria] -> 10-formyl-THF-glu(6) [cytosol] Closed in the default model.

2046. MAR07918
   10-formyl-THF-glu(6) [cytosol] -> 10-formyl-THF-glu(6) [lysosome] Closed in the default model.

2047. MAR07923
   10-formyl-THF-glu(7) [mitochondria] -> 10-formyl-THF-glu(7) [cytosol]

2048. MAR07924
   10-formyl-THF-glu(7) [cytosol] -> 10-formyl-THF-glu(7) [lysosome]

2049. MAR07995
   vitamin D2 [cytosol] <-> vitamin D2 [mitochondria]

2050. MAR07998
   25-hydroxyvitamin D2 [cytosol] <-> 25-hydroxyvitamin D2 [mitochondria]

2051. MAR08000
   (24R)-24,25-dihydroxycalciol [mitochondria] -> (24R)-24,25-dihydroxycalciol [cytosol] Closed in the default model.

2052. MAR08007
   (24R)-24,25-dihydroxycalciol [cytosol] -> (24R)-24,25-dihydroxycalciol [extracellular] Closed in the default model.

2053. MAR08001
   24R,25-dihyoxyvitamin D2 [mitochondria] -> 24R,25-dihyoxyvitamin D2 [cytosol]

2054. MAR08002
   24R,25-dihyoxyvitamin D2 [cytosol] -> 24R,25-dihyoxyvitamin D2 [extracellular]

2055. MAR08009
   calcidiol [cytosol] <-> calcidiol [mitochondria]

2056. MAR08089
   L-3-amino-isobutanoate [mitochondria] -> L-3-amino-isobutanoate [cytosol]
   Genes: ABAT

2057. MAR08090
   L-3-amino-isobutanoate [cytosol] -> L-3-amino-isobutanoate [extracellular] Closed in the default model.

2058. 3-Amino-Isobutyrate Transport, Sodium Symport (MAR11571)
   L-3-amino-isobutanoate [extracellular] + 2 Na+ [extracellular] <-> L-3-amino-isobutanoate [cytosol] + 2 Na+ [cytosol]
   Evidence: PMID 21501141, 15058382, 18195088

2059. 3-Amino-Isobutyrate Transport, Proton Symport (MAR11646)
   H+ [extracellular] + L-3-amino-isobutanoate [extracellular] -> H+ [cytosol] + L-3-amino-isobutanoate [cytosol]
   Evidence: PMID 21501141, 15058382, 18195088 Closed in the default model.

2060. MAR08120
   pentaglutamyl-folate(THF) [mitochondria] -> pentaglutamyl-folate(THF) [cytosol] Closed in the default model.

2061. MAR08119
   pentaglutamyl-folate(THF) [cytosol] -> pentaglutamyl-folate(THF) [lysosome] Closed in the default model.

2062. MAR08122
   hexaglutamyl-folate(DHF) [mitochondria] -> hexaglutamyl-folate(DHF) [cytosol] Closed in the default model.

2063. MAR08121
   hexaglutamyl-folate(DHF) [cytosol] -> hexaglutamyl-folate(DHF) [lysosome] Closed in the default model.

2064. MAR08124
   hexaglutamyl-folate(THF) [mitochondria] -> hexaglutamyl-folate(THF) [cytosol] Closed in the default model.

2065. MAR08123
   hexaglutamyl-folate(THF) [cytosol] -> hexaglutamyl-folate(THF) [lysosome] Closed in the default model.

2066. MAR08126
   heptaglutamyl-folate(DHF) [mitochondria] -> heptaglutamyl-folate(DHF) [cytosol]

2067. MAR08125
   heptaglutamyl-folate(DHF) [cytosol] -> heptaglutamyl-folate(DHF) [lysosome]

2068. MAR08128
   heptaglutamyl-folate(THF) [mitochondria] -> heptaglutamyl-folate(THF) [cytosol]

2069. MAR08127
   heptaglutamyl-folate(THF) [cytosol] -> heptaglutamyl-folate(THF) [lysosome]

2070. MAR08356
   acetaldehyde [cytosol] -> acetaldehyde [mitochondria] Closed in the default model.

2071. MAR08411
   O2- [cytosol] <-> O2- [mitochondria]

2072. MAR08505
   lactaldehyde [cytosol] -> lactaldehyde [mitochondria] Closed in the default model.

2073. MAR08510
   (R)-S-lactoylglutathione [cytosol] <-> (R)-S-lactoylglutathione [mitochondria]

2074. MAR08562
   indole-3-acetaldehyde [cytosol] -> indole-3-acetaldehyde [mitochondria] Closed in the default model.

2075. MAR08614
   cob(II)alamin [cytosol] -> cob(II)alamin [mitochondria]
   Genes: MMAA

2076. MAR08627
   N-acetyl-L-aspartate [mitochondria] -> N-acetyl-L-aspartate [cytosol] Closed in the default model.

2077. Transport of N-Acetyl-L-Aspartate (MAR10390)
   3 Na+ [cytosol] + N-acetyl-L-aspartate [cytosol] -> 3 Na+ [extracellular] + N-acetyl-L-aspartate [extracellular]
   Evidence: PMID 15836629 Closed in the default model.

2078. MAR08680
   corticosterone [cytosol] -> corticosterone [mitochondria] Closed in the default model.

2079. MAR08776
   hydroxypyruvate [cytosol] -> hydroxypyruvate [mitochondria] Closed in the default model.

2080. MAR08848
   thiocyanate [mitochondria] -> thiocyanate [cytosol]

2081. MAR06514
   thiocyanate [cytosol] <-> thiocyanate [extracellular]

2082. MAR09174
   itaconate [cytosol] -> itaconate [mitochondria] Closed in the default model.

2083. MAR09194
   agmatine [cytosol] -> agmatine [mitochondria] Closed in the default model.

2084. MAR09675
   glycolate [mitochondria] <-> glycolate [cytosol]

2085. MAR07705
   glycolate [cytosol] -> glycolate [peroxisome] Closed in the default model.

2086. Diffusion of Glycolate (MAR10360)
   glycolate [cytosol] <-> glycolate [extracellular]

2087. MAR09676
   indoleacetate [mitochondria] -> indoleacetate [cytosol] Closed in the default model.

2088. Transport of Indole-3-Acetate (MAR10378)
   indoleacetate [cytosol] <-> indoleacetate [extracellular]

2089. MAR09677
   L-1-pyrroline-3-hydroxy-5-carboxylate [mitochondria] -> L-1-pyrroline-3-hydroxy-5-carboxylate [cytosol] Closed in the default model.

2090. MAR01135
   20-COOH-LTB4 [cytosol] <-> 20-COOH-LTB4 [peroxisome]

2091. MAR01144
   5-oxo-6-trans-LTB4 [cytosol] <-> 5-oxo-6-trans-LTB4 [peroxisome]

2092. MAR01172
   3-oxo-10(R)-hydroxy-octadeca-(6E,8E,12Z)-trienoate [cytosol] <-> 3-oxo-10(R)-hydroxy-octadeca-(6E,8E,12Z)-trienoate [peroxisome]

2093. MAR01188
   5-oxo-(6E)-12-epi-LTB4 [cytosol] <-> 5-oxo-(6E)-12-epi-LTB4 [peroxisome]

2094. MAR01214
   3-oxo-10(S)-hydroxy-octadeca-(6E,8E,12Z)-trienoate [cytosol] <-> 3-oxo-10(S)-hydroxy-octadeca-(6E,8E,12Z)-trienoate [peroxisome]

2095. MAR01242
   20-COOH-10,11-dihydro-LTB4 [cytosol] -> 20-COOH-10,11-dihydro-LTB4 [peroxisome] Closed in the default model.

2096. MAR01268
   10,11-dihydro-LTB4-CoA [cytosol] -> 10,11-dihydro-LTB4-CoA [peroxisome] Closed in the default model.

2097. MAR01283
   10,11-dihydro-12-epi-LTB4 [cytosol] -> 10,11-dihydro-12-epi-LTB4 [peroxisome] Closed in the default model.

2098. MAR01443
   (R)-mevalonate [cytosol] -> (R)-mevalonate [peroxisome]
   Genes: SLC16A1
   Evidence: PMID 17180682 Closed in the default model.

2099. MAR02067
   estrone-2,3-quinone [cytosol] <-> estrone-2,3-quinone [peroxisome]

2100. MAR02082
   estrone-3,4-quinone [cytosol] <-> estrone-3,4-quinone [peroxisome]

2101. MAR02093
   17beta-estradiol-3,4-quinone [cytosol] <-> 17beta-estradiol-3,4-quinone [peroxisome]

2102. MAR02104
   17beta-estradiol-2,3-quinone [cytosol] <-> 17beta-estradiol-2,3-quinone [peroxisome]

2103. MAR02407
   (6Z,9Z,12Z,15Z,18Z)-tetracosapentaenoyl-CoA [cytosol] <-> (6Z,9Z,12Z,15Z,18Z)-tetracosapentaenoyl-CoA [peroxisome]
   Genes: ABCD1

2104. MAR02509
   (6Z,9Z,12Z,15Z,18Z,21Z)-tetracosahexaenoyl-CoA [cytosol] <-> (6Z,9Z,12Z,15Z,18Z,21Z)-tetracosahexaenoyl-CoA [peroxisome]
   Genes: ABCD1

2105. MAR02547
   5-oxo-EPE [cytosol] <-> 5-oxo-EPE [peroxisome]

2106. MAR03008
   ATP [cytosol] + H2O [cytosol] + propanoyl-CoA [cytosol] -> ADP [cytosol] + H+ [cytosol] + Pi [cytosol] + propanoyl-CoA [peroxisome]
   Genes: IDH3G or PDZD4 or ABCD1 or SLC6A8 or PNCK or DUSP9 or SSR4 or SRPK3 or BCAP31 or PLXNB3 or L1CAM
   Evidence: PMID 18619829 Closed in the default model.

2107. MAR03017
   (13Z)-eicosenoyl-CoA [cytosol] + ATP [cytosol] + H2O [cytosol] -> (13Z)-eicosenoyl-CoA [peroxisome] + ADP [cytosol] + H+ [cytosol] + Pi [cytosol]
   Genes: IDH3G or PDZD4 or ABCD1 or SLC6A8 or PNCK or DUSP9 or SSR4 or SRPK3 or BCAP31 or PLXNB3 or L1CAM
   Evidence: PMID 18619829

2108. MAR03018
   tricosanoyl-CoA [cytosol] <-> tricosanoyl-CoA [peroxisome]
   Genes: ABCD1

2109. MAR03020
   (15Z)-tetracosenoyl-CoA [cytosol] -> (15Z)-tetracosenoyl-CoA [peroxisome]
   Genes: ABCD1

2110. MAR03021
   12,15,18,21-tetracosatetraenoyl-CoA [cytosol] <-> 12,15,18,21-tetracosatetraenoyl-CoA [peroxisome]
   Genes: ABCD1

2111. MAR03022
   hexacosanoyl-CoA [cytosol] <-> hexacosanoyl-CoA [peroxisome]
   Genes: ABCD1
   Evidence: PMID 18757502

2112. MAR03023
   hexacosenoyl-CoA [cytosol] -> hexacosenoyl-CoA [peroxisome]
   Genes: ABCD1

2113. MAR03024
   (9Z,12Z,15Z,18Z,21Z)-tetracosapentaenoyl-CoA [cytosol] <-> (9Z,12Z,15Z,18Z,21Z)-tetracosapentaenoyl-CoA [peroxisome]
   Genes: ABCD1

2114. MAR03025
   (9Z,12Z,15Z,18Z)-tetracosatetraenoyl-CoA [cytosol] <-> (9Z,12Z,15Z,18Z)-tetracosatetraenoyl-CoA [peroxisome]
   Genes: ABCD1

2115. MAR03473
   AMP [peroxisome] + ATP [cytosol] -> AMP [cytosol] + ATP [peroxisome]
   Genes: SLC25A17
   Evidence: PMID 16756494, 9874197, 12445829, 14598172, 18406340, 9759482

2116. MAR03947
   H2O2 [cytosol] -> H2O2 [peroxisome] Closed in the default model.

2117. MAR03948
   isopentenyl-pPP [cytosol] <-> isopentenyl-pPP [peroxisome]

2118. MAR04469
   hydroxypyruvate [cytosol] -> hydroxypyruvate [peroxisome] Closed in the default model.

2119. MAR04890
   H2O [cytosol] -> H2O [peroxisome]
   Evidence: PMID 3888072, 4684694 Closed in the default model.

2120. MAR04900
   O2 [cytosol] <-> O2 [peroxisome]

2121. MAR04908
   ADP [cytosol] + ATP [peroxisome] <-> ADP [peroxisome] + ATP [cytosol]
   Genes: NME1-NME2 or NME3 or NME4 or NME5 or NME7 or AK9 or NME6 or NME1 or NME2
   Evidence: PMID 1459, 18406340, 8132483, 14598172

2122. MAR04915
   CoA [cytosol] -> CoA [peroxisome]
   Evidence: PMID 14598172 Closed in the default model.

2123. MAR04924
   CO2 [cytosol] <-> CO2 [peroxisome]
   Evidence: PMID 3888072, 911815

2124. MAR04945
   formyl-CoA [cytosol] <-> formyl-CoA [peroxisome]
   Evidence: PMID 11300510, 16171773, 18288723, 3768436, 911815

2125. MAR05344
   H+ [cytosol] + Pi [cytosol] <-> H+ [peroxisome] + Pi [peroxisome]
   Evidence: PMID 8691743

2126. MAR05346
   PPi [cytosol] <-> PPi [peroxisome]
   Evidence: PMID 3031070, 6253473

2127. MAR05362
   propanoyl-CoA [cytosol] -> propanoyl-CoA [peroxisome] Closed in the default model.

2128. MAR05453
   Na+ [cytosol] <-> Na+ [peroxisome]

2129. MAR07590
   acylglycerone-phosphate [cytosol] <-> acylglycerone-phosphate [peroxisome]

2130. MAR07596
   alkyl-glycerone-3-phosphate [cytosol] <-> alkyl-glycerone-3-phosphate [peroxisome]

2131. MAR07707
   glyoxalate [cytosol] -> glyoxalate [peroxisome] Closed in the default model.

2132. MAR07771
   NAD+ [peroxisome] -> NAD+ [cytosol] Closed in the default model.

2133. MAR07775
   NADH [cytosol] -> NADH [peroxisome] Closed in the default model.

2134. MAR07777
   NADP+ [peroxisome] -> NADP+ [cytosol]

2135. MAR07779
   NADPH [cytosol] -> NADPH [peroxisome]

2136. MAR07782
   ADP [cytosol] -> ADP [peroxisome] Closed in the default model.

2137. MAR07783
   AMP [cytosol] -> AMP [peroxisome] Closed in the default model.

2138. MAR07785
   ATP [cytosol] -> ATP [peroxisome] Closed in the default model.

2139. MAR07788
   FADH2 [cytosol] -> FADH2 [peroxisome] Closed in the default model.

2140. MAR07790
   FAD [cytosol] -> FAD [peroxisome] Closed in the default model.

2141. MAR08020
   1-piperideine-6-carboxylate [cytosol] <-> 1-piperideine-6-carboxylate [peroxisome]

2142. MAR08359
   acetaldehyde [cytosol] <-> acetaldehyde [peroxisome]

2143. MAR08414
   O2- [cytosol] <-> O2- [peroxisome]

2144. MAR08754
   hypoxanthine [cytosol] -> hypoxanthine [peroxisome] Closed in the default model.

2145. MAR08756
   ethanol [cytosol] <-> ethanol [peroxisome]

2146. MAR08860
   urate [peroxisome] -> urate [cytosol] Closed in the default model.

2147. MAR08926
   NH3 [cytosol] <-> NH3 [peroxisome]

2148. MAR09181
   D-arginine [cytosol] <-> D-arginine [peroxisome]

2149. MAR09680
   OAA [peroxisome] <-> OAA [cytosol]

2150. Transport of Oxaloacetate, Proton Symport (MAR10392)
   H+ [cytosol] + OAA [cytosol] -> H+ [extracellular] + OAA [extracellular]
   Evidence: PMID 10722937 Closed in the default model.

2151. MAR01090
   acetyl-CoA [cytosol] <-> acetyl-CoA [nucleus]

2152. MAR01095
   H+ [cytosol] <-> H+ [nucleus]

2153. MAR04274
   deamido-NAD [cytosol] <-> deamido-NAD [nucleus]

2154. MAR04277
   NH3 [cytosol] <-> NH3 [nucleus]

2155. MAR04535
   CMP-N-acetylneuraminate [cytosol] <-> CMP-N-acetylneuraminate [nucleus]
   Genes: SLC35A1

2156. MAR04893
   H2O [cytosol] <-> H2O [nucleus]

2157. MAR04904
   O2 [cytosol] <-> O2 [nucleus]

2158. MAR04916
   CoA [cytosol] <-> CoA [nucleus]
   Evidence: PMID 14598172

2159. MAR05422
   PPi [cytosol] <-> PPi [nucleus]

2160. MAR05423
   CTP [cytosol] <-> CTP [nucleus]

2161. MAR06617
   thioredoxin [cytosol] <-> thioredoxin [nucleus]

2162. MAR06619
   oxidized thioredoxin [cytosol] <-> oxidized thioredoxin [nucleus]

2163. MAR07653
   5-pp-inspP5 [cytosol] -> 5-pp-inspP5 [nucleus] Closed in the default model.

2164. MAR07664
   biocytin [cytosol] <-> biocytin [nucleus]

2165. MAR07712
   AMP [cytosol] <-> AMP [nucleus]

2166. MAR07763
   H2O2 [cytosol] <-> H2O2 [nucleus]

2167. MAR07764
   Pi [cytosol] <-> Pi [nucleus]

2168. MAR07765
   SAM [cytosol] <-> SAM [nucleus]

2169. MAR07767
   SAH [cytosol] <-> SAH [nucleus]

2170. MAR07773
   NAD+ [cytosol] <-> NAD+ [nucleus]

2171. MAR07786
   ATP [cytosol] <-> ATP [nucleus]

2172. MAR07792
   GTP [cytosol] <-> GTP [nucleus]

2173. MAR07795
   ITP [cytosol] -> ITP [nucleus] Closed in the default model.

2174. MAR07796
   UTP [cytosol] <-> UTP [nucleus]
   Genes: (NUP160 and NUP133 and NUP37 and NUP98 and NUP107 and NUP43 and NUP85) or NUP50 or NUP188 or NUP93 or NUP88 or NUP155 or NUP153 or NUP214 or NUP210 or NUP42 or NUP54 or NUP58 or NUP210L or RANBP2 or NUP205 or NUP35 or NUP62CL or NUP62 or LENG9

2175. MAR07855
   dITP [cytosol] -> dITP [nucleus] Closed in the default model.

2176. MAR07857
   dTTP [cytosol] -> dTTP [nucleus] Closed in the default model.

2177. MAR07860
   dCTP [cytosol] <-> dCTP [nucleus]

2178. MAR07877
   dIDP [cytosol] -> dIDP [nucleus] Closed in the default model.

2179. MAR08028
   [protein]-N6,N6,N6-trimethyl-L-lysine [nucleus] -> [protein]-N6,N6,N6-trimethyl-L-lysine [endoplasmic reticulum]

2180. MAR08082
   cGMP [cytosol] -> cGMP [nucleus] Closed in the default model.

2181. MAR08412
   O2- [cytosol] <-> O2- [nucleus]

2182. MAR08639
   DNA [cytosol] <-> DNA [nucleus]
   Genes: NUP160 and TPR and NDC1 and NUP133 and NUP37 and SEH1L and NUP50 and AAAS and NUP188 and RAE1 and NUP93 and NUP88 and NUP98 and NUP107 and NUP155 and GLE1 and NUP43 and NUP153 and NUP85 and NUP214 and NUP210 and NUP42 and NUP54 and NUP58 and RANBP2 and AHCTF1 and NUP205 and SEC13 and DDX19B and NUP35 and POM121 and NUP62

2183. MAR08789
   nicotinamide D-ribonucleotide [cytosol] <-> nicotinamide D-ribonucleotide [nucleus]

2184. MAR08837
   phosphatidylinositol-4,5-bisphosphate [cytosol] <-> phosphatidylinositol-4,5-bisphosphate [nucleus]

2185. MAR08838
   1-phosphatidyl-1D-myo-inositol-4-phosphate [cytosol] <-> 1-phosphatidyl-1D-myo-inositol-4-phosphate [nucleus]

2186. MAR08839
   1D-myo-inositol-1,3,4,5,6-pentakisphosphate [cytosol] <-> 1D-myo-inositol-1,3,4,5,6-pentakisphosphate [nucleus]

2187. MAR08840
   1D-myo-inositol-1,3,4,6-tetrakisphosphate [cytosol] <-> 1D-myo-inositol-1,3,4,6-tetrakisphosphate [nucleus]

2188. MAR08841
   1D-myo-inositol-1,4-bisphosphate [cytosol] <-> 1D-myo-inositol-1,4-bisphosphate [nucleus]

2189. MAR08842
   inositol-1-phosphate [cytosol] <-> inositol-1-phosphate [nucleus]

2190. MAR08843
   myo-inositol-hexakisphosphate [cytosol] -> myo-inositol-hexakisphosphate [nucleus] Closed in the default model.

2191. MAR08844
   1D-myo-inositol-bisdiphosphate-tetrakisphosphate [cytosol] -> 1D-myo-inositol-bisdiphosphate-tetrakisphosphate [nucleus] Closed in the default model.

2192. MAR08845
   triphosphate [cytosol] <-> triphosphate [nucleus]

2193. MAR08909
   IDP [cytosol] -> IDP [nucleus] Closed in the default model.

2194. MAR09673
   tetrahydrobiopterin [nucleus] <-> tetrahydrobiopterin [cytosol]

2195. Transport of 5,6,7,8-Tetrahydrobiopterin (MAR10489)
   tetrahydrobiopterin [cytosol] <-> tetrahydrobiopterin [extracellular]
   Evidence: PMID 24870542

2196. MAR09674
   1,2-diacylglycerol-LD-TAG pool [nucleus] -> 1,2-diacylglycerol-LD-TAG pool [cytosol]

2197. Diacylglycerol Transport (MAR00142), EC 2.7.1.107
   1,2-diacylglycerol-LD-TAG pool [extracellular] <-> 1,2-diacylglycerol-LD-TAG pool [cytosol]

2198. MAR00791
   D-galactosyl-N-acylsphingosine [cytosol] <-> D-galactosyl-N-acylsphingosine [lysosome]

2199. MAR00796
   SM pool [cytosol] <-> SM pool [lysosome]

2200. MAR05249
   SM pool [lysosome] -> SM pool [endoplasmic reticulum] Closed in the default model.

2201. MAR00798
   sphingosine [cytosol] <-> sphingosine [lysosome]

2202. MAR00802
   globotriaosylceramide [cytosol] -> globotriaosylceramide [lysosome] Closed in the default model.

2203. MAR00831
   GM1 [cytosol] -> GM1 [lysosome] Closed in the default model.

2204. MAR00913
   psychosine [cytosol] <-> psychosine [lysosome]

2205. MAR00929
   PAPS [cytosol] -> PAPS [lysosome] Closed in the default model.

2206. MAR02087
   4-hydroxy-17beta-estradiol [cytosol] -> 4-hydroxy-17beta-estradiol [lysosome] Closed in the default model.

2207. MAR02090
   17beta-estradiol-3,4-semiquinone [cytosol] -> 17beta-estradiol-3,4-semiquinone [lysosome] Closed in the default model.

2208. MAR02101
   17beta-estradiol-2,3-semiquinone [cytosol] <-> 17beta-estradiol-2,3-semiquinone [lysosome]

2209. MAR03987
   chitobiose [extracellular] -> chitobiose [lysosome]
   Evidence: PMID 17267599

2210. MAR04887
   H2O [cytosol] -> H2O [lysosome]
   Evidence: PMID 3888072, 4684694

2211. MAR04907
   ADP [lysosome] + ATP [cytosol] -> ADP [cytosol] + ATP [lysosome]
   Genes: NME1-NME2 or NME3 or NME4 or NME5 or NME7 or AK9 or NME6 or NME1 or NME2
   Evidence: PMID 1459, 18406340, 8132483, 14598172

2212. MAR04962
   N-acetylglucosamine [lysosome] -> N-acetylglucosamine [cytosol]
   Evidence: PMID 3988731, 6706970, 7050120

2213. MAR04960
   N-acetylglucosamine [cytosol] -> N-acetylglucosamine [endoplasmic reticulum]
   Evidence: PMID 3988731, 6706970, 7050120 Closed in the default model.

2214. MAR05047
   Pi [lysosome] -> Pi [cytosol]
   Genes: SLC25A19
   Evidence: PMID 8691743

2215. MAR05048
   arginine [lysosome] -> arginine [cytosol]
   Genes: SLC36A1
   Evidence: PMID 17466261, 7718542, 10049700, 10072483, 10391915, 10574970, 11004451, 11311135, 11389679, 11557028, 11564694, 11742812, 11827462, 12117417, 12824232, 14574404, 14770310, 7690540, 9751058, 9759917, 12883891, 16288981, 1904693, 4424190, 6432599, 9868191, 15465786, 16082501

2216. MAR05049
   asparagine [lysosome] -> asparagine [cytosol]
   Genes: SLC36A1
   Evidence: PMID 11452978

2217. MAR05050
   aspartate [lysosome] -> aspartate [cytosol]
   Genes: SLC36A1

2218. MAR05051
   cysteine [lysosome] -> cysteine [cytosol]
   Genes: SLC36A1
   Evidence: PMID 911815

2219. MAR05052
   glutamine [lysosome] -> glutamine [cytosol]
   Genes: SLC36A1
   Evidence: PMID 11311135, 11742806, 15280038, 16785209, 9829974

2220. MAR05053
   glycine [lysosome] -> glycine [cytosol]
   Genes: SLC36A1
   Evidence: PMID 16171773, 911815

2221. MAR05054
   histidine [lysosome] -> histidine [cytosol]
   Genes: SLC36A1
   Evidence: PMID 14770310, 11004451, 15465786, 16082501, 17466261, 7718542, 10049700, 10072483, 10391915, 10574970, 11311135, 11389679, 11557028, 11564694, 11742812, 11827462, 12117417, 12824232, 14574404, 7690540, 9751058, 9759917, 12883891, 16288981, 1904693, 4424190, 6432599, 9868191

2222. MAR05055
   leucine [lysosome] -> leucine [cytosol]
   Genes: SLC36A1
   Evidence: PMID 911815, 12930836, 16288981

2223. MAR05056
   lysine [lysosome] -> lysine [cytosol]
   Genes: SLC36A1
   Evidence: PMID 17466261, 7718542, 10049700, 10072483, 10391915, 10574970, 11004451, 11311135, 11389679, 11557028, 11564694, 11742812, 11827462, 12117417, 12824232, 14574404, 14770310, 7690540, 9751058, 9759917, 12883891, 16288981, 1904693, 4424190, 6432599, 9868191, 15465786, 16082501

2224. MAR05057
   methionine [lysosome] -> methionine [cytosol]
   Genes: SLC36A1
   Evidence: PMID 12930836, 16288981, 911815, 10049700, 10574970, 11389679, 11557028, 11564694, 12824232, 14574404

2225. MAR05058
   phenylalanine [lysosome] -> phenylalanine [cytosol]
   Genes: SLC36A1
   Evidence: PMID 10049700, 10574970, 11389679, 11557028, 11564694, 12824232, 14574404

2226. MAR05059
   proline [lysosome] -> proline [cytosol]
   Genes: SLC36A1
   Evidence: PMID 11004451, 911815

2227. MAR05060
   serine [lysosome] -> serine [cytosol]
   Genes: SLC36A1
   Evidence: PMID 11004451, 911815

2228. MAR05061
   tryptophan [lysosome] -> tryptophan [cytosol]
   Genes: SLC36A1

2229. MAR05062
   tyrosine [lysosome] -> tyrosine [cytosol]
   Genes: OCA2 or SLC36A1
   Evidence: PMID 12930836, 16288981, 911815, 10049700, 10574970, 11389679, 11557028, 11564694, 12824232, 14574404

2230. MAR05063
   valine [lysosome] -> valine [cytosol]
   Genes: SLC36A1

2231. MAR05064
   alanine [lysosome] -> alanine [cytosol]
   Genes: SLC36A1
   Evidence: PMID 4684694, 911815

2232. MAR05065
   isoleucine [lysosome] -> isoleucine [cytosol]
   Genes: SLC36A1
   Evidence: PMID 11004451, 11078698, 11311135, 11742806, 16785209, 911815

2233. MAR05066
   threonine [lysosome] -> threonine [cytosol]
   Genes: SLC36A1
   Evidence: PMID 911815

2234. MAR05067
   glutamate [lysosome] -> glutamate [cytosol]
   Genes: SLC36A1

2235. MAR05226
   GM2A [cytosol] -> GM2A [lysosome] Closed in the default model.

2236. MAR05228
   apocytochrome-C [cytosol] -> apocytochrome-C [lysosome] Closed in the default model.

2237. MAR05230
   LPL [cytosol] -> LPL [lysosome] Closed in the default model.

2238. MAR07199
   [protein]-L-serine [cytosol] -> [protein]-L-serine [lysosome] Closed in the default model.

2239. MAR07198
   [protein]-L-serine [lysosome] <-> [protein]-L-serine [endoplasmic reticulum]

2240. MAR07432
   [protein]-L-serine [Golgi apparatus] <-> [protein]-L-serine [lysosome]

2241. MAR07252
   D-xylose [lysosome] -> D-xylose [cytosol]

2242. MAR08867
   D-xylose [cytosol] <-> D-xylose [extracellular]
   Genes: SLC2A3

2243. MAR07283
   [protein]-L-asparagine [cytosol] -> [protein]-L-asparagine [lysosome] Closed in the default model.

2244. MAR07284
   [protein]-L-asparagine [lysosome] <-> [protein]-L-asparagine [endoplasmic reticulum]

2245. MAR07430
   mannose [lysosome] -> mannose [cytosol]

2246. MAR04973
   mannose [cytosol] <-> mannose [extracellular]
   Genes: SLC2A3 or SLC2A1 or SLC2A2
   Evidence: PMID 12750891

2247. MAR04975
   mannose [extracellular] + Na+ [extracellular] -> mannose [cytosol] + Na+ [cytosol]
   Genes: SLC5A9 Closed in the default model.

2248. MAR07470
   UDP-N-acetyl-D-galactosamine [cytosol] <-> UDP-N-acetyl-D-galactosamine [lysosome]

2249. MAR07711
   AMP [cytosol] <-> AMP [lysosome]

2250. MAR07720
   CMP [cytosol] <-> CMP [lysosome]

2251. MAR07724
   dTMP [cytosol] <-> dTMP [lysosome]

2252. MAR07730
   CoA [cytosol] <-> CoA [lysosome]

2253. MAR07732
   dephospho-CoA [cytosol] <-> dephospho-CoA [lysosome]

2254. MAR07762
   H2O2 [cytosol] <-> H2O2 [lysosome]

2255. MAR07799
   ATP [cytosol] + 3 H+ [cytosol] + H2O [cytosol] -> ADP [cytosol] + 4 H+ [lysosome] + Pi [cytosol]
   Genes: ATP6V0A1 or ATP6V1H or ATP6AP1 or ATP6V0A4 or TCIRG1 or ATP6V0B or ATP6V0D2 or ATP6V0D1 or ATP6V0A2 or ATP6V0C Closed in the default model.

2256. MAR07907
   de-Fuc form of PA6 [extracellular] -> de-Fuc form of PA6 [lysosome] Closed in the default model.

2257. MAR07927
   10-formyl-THF [cytosol] <-> 10-formyl-THF [lysosome]

2258. MAR08118
   pentaglutamyl-folate(DHF) [cytosol] -> pentaglutamyl-folate(DHF) [lysosome] Closed in the default model.

2259. MAR08131
   dihydrofolate [cytosol] <-> dihydrofolate [lysosome]

2260. MAR08196
   beta-GalNAc-globoside [cytosol] -> beta-GalNAc-globoside [lysosome] Closed in the default model.

2261. MAR08200
   alpha-GalNAc-globoside [cytosol] <-> alpha-GalNAc-globoside [lysosome]

2262. MAR08203
   globoside [cytosol] -> globoside [lysosome] Closed in the default model.

2263. MAR08208
   sulfatide galactocerebroside [cytosol] -> sulfatide galactocerebroside [lysosome] Closed in the default model.

2264. MAR08216
   digalactosylceramide [cytosol] -> digalactosylceramide [lysosome] Closed in the default model.

2265. MAR08370
   N-acetylgalactosamine [lysosome] -> N-acetylgalactosamine [cytosol]

2266. MAR08193
   N-acetylgalactosamine [cytosol] -> N-acetylgalactosamine [Golgi apparatus] Closed in the default model.

2267. N-Acetylgalactosamine Export (MAR11322)
   N-acetylgalactosamine [cytosol] -> N-acetylgalactosamine [extracellular]
   Evidence: PMID 25901891 Closed in the default model.

2268. MAR08588
   maltose [cytosol] -> maltose [lysosome] Closed in the default model.

2269. MAR08590
   maltotriose [cytosol] <-> maltotriose [lysosome]

2270. MAR08753
   methanol [cytosol] -> methanol [lysosome] Closed in the default model.

2271. MAR08765
   galactose [lysosome] -> galactose [cytosol]

2272. MAR04858
   galactose [cytosol] -> galactose [extracellular]
   Genes: SLC2A3 or SLC2A1 or SLC2A8 or SLC2A2 or SLC2A10
   Evidence: PMID 11780753, 11882499, 12750891, 16669350, 1701966, 3399500 Closed in the default model.

2273. MAR08876
   galactose [extracellular] + Na+ [extracellular] -> galactose [cytosol] + Na+ [cytosol]
   Genes: SLC5A9 Closed in the default model.

2274. MAR08877
   galactose [extracellular] + 2 Na+ [extracellular] -> galactose [cytosol] + 2 Na+ [cytosol]
   Genes: SLC5A1 Closed in the default model.

2275. Transport of D-Galactose from Extracellular Space to Cytosol of Mucosal Cells in Small Intestine (MAR06894)
   ATP [cytosol] + galactose [extracellular] + H2O [cytosol] + 2 Na+ [extracellular] -> ADP [cytosol] + galactose [cytosol] + H+ [cytosol] + 2 Na+ [cytosol] + Pi [cytosol]
   Genes: SLC5A1
   Evidence: PMID 20522896, 14642859 Closed in the default model.

2276. D-Galactose Transport via Proton Symport (MAR11410), EC 2.4.1.92
   galactose [extracellular] + 2 H+ [extracellular] -> galactose [cytosol] + 2 H+ [cytosol]
   Genes: SLC5A1
   Evidence: PMID 11024018, 11034615, 12748858, 2490366, 8063771 Closed in the default model.

2277. MAR08858
   UDP [cytosol] <-> UDP [lysosome]

2278. MAR08875
   6-deoxy-L-galactose [lysosome] -> 6-deoxy-L-galactose [cytosol]

2279. MAR08885
   glucose [lysosome] -> glucose [cytosol]

2280. MAR05029
   glucose [cytosol] -> glucose [extracellular]
   Genes: SLC2A3 or SLC2A9 or SLC2A1 or SLC2A11 or SLC2A8 or SLC5A2 or SLC2A5 or SLC2A12 or SLC2A6 or SLC2A2 or SLC2A14 or SLC2A4 or SLC2A7 or SLC2A10
   Evidence: PMID 11780753, 11780754, 11882499, 16314530, 16669350, 9770484 Closed in the default model.

2281. MAR05450
   glucose [extracellular] + Na+ [extracellular] -> glucose [cytosol] + Na+ [cytosol]
   Genes: SLC5A9 or SLC5A2 or SLC5A12 or SLC5A10 or SLC5A11
   Evidence: PMID 12748858 Closed in the default model.

2282. MAR07675
   glucose [cytosol] <-> glucose [Golgi apparatus]
   Genes: SLC2A1

2283. MAR05027
   glucose [cytosol] -> glucose [endoplasmic reticulum]
   Genes: SLC2A1
   Evidence: PMID 11780753, 11780754, 11882499, 16314530, 16669350, 9770484 Closed in the default model.

2284. Glucose Transport via Membrane Vesicle (MAR01377), EC 3.2.1.31
   glucose [endoplasmic reticulum] -> glucose [extracellular]
   Evidence: PMID 11882499

2285. MAR08884
   glucose [extracellular] + 2 Na+ [extracellular] -> glucose [cytosol] + 2 Na+ [cytosol]
   Genes: SLC5A1 Closed in the default model.

2286. Transport of D-Glucose  via Proton Symport (MAR01378), EC 3.2.1.50
   glucose [extracellular] + 2 H+ [extracellular] <-> glucose [cytosol] + 2 H+ [cytosol]
   Genes: SLC5A1
   Evidence: PMID 11024018, 11034615, 12748858, 2490366, 8063771

2287. Transport of D-Glucose from Extracellular Space to Cytosol of Mucosal Cells in Small Intestine (MAR06895)
   ATP [cytosol] + glucose [extracellular] + H2O [cytosol] + 2 Na+ [extracellular] -> ADP [cytosol] + glucose [cytosol] + H+ [cytosol] + 2 Na+ [cytosol] + Pi [cytosol]
   Genes: SLC5A1
   Evidence: PMID 20522896, 14642859 Closed in the default model.

2288. MAR08908
   H+ [cytosol] + L-iduronic acid [cytosol] <-> H+ [lysosome] + L-iduronic acid [lysosome]
   Genes: SLC17A5

2289. MAR09672
   fatty acid pool [lysosome] -> fatty acid pool [cytosol]

2290. MAR08720
   fatty acid pool [cytosol] -> fatty acid pool [extracellular] Closed in the default model.

2291. fatty acid pool transport (Cytosol to Peroxisome) (MAR10039)
   fatty acid pool [cytosol] <-> fatty acid pool [peroxisome]

2292. MAR00612
   CDP-diacylglycerol-LD-PI pool [lysosome] -> CDP-diacylglycerol-LD-PI pool [endoplasmic reticulum]

2293. MAR04961
   N-acetylglucosamine [lysosome] -> N-acetylglucosamine [endoplasmic reticulum]
   Evidence: PMID 3988731, 6706970, 7050120 Closed in the default model.

2294. MAR05250
   PI pool [lysosome] -> PI pool [endoplasmic reticulum]

2295. MAR00467
   PI pool [cytosol] <-> PI pool [endoplasmic reticulum]

2296. MAR05251
   PC-LD pool [lysosome] -> PC-LD pool [endoplasmic reticulum]

2297. MAR00461
   PC-LD pool [cytosol] <-> PC-LD pool [endoplasmic reticulum]
   Genes: PCTP

2298. MAR05252
   PE-LD pool [lysosome] -> PE-LD pool [endoplasmic reticulum]

2299. Transport of Lysophosphatidylethanolamine (MAR07178)
   2 PE-LD pool [cytosol] <-> 2 PE-LD pool [endoplasmic reticulum]
   Genes: FABP1
   Evidence: PMID 9555061, 18511927, 9054409, 9082452, 19019918

2300. MAR05253
   PS-LD pool [lysosome] -> PS-LD pool [endoplasmic reticulum]

2301. MAR00466
   PS-LD pool [cytosol] <-> PS-LD pool [endoplasmic reticulum]

2302. MAR05255
   2-lysolecithin pool [lysosome] -> 2-lysolecithin pool [endoplasmic reticulum]

2303. MAR00462
   2-lysolecithin pool [cytosol] <-> 2-lysolecithin pool [endoplasmic reticulum]

2304. MAR09738
   (10Z)-heptadecenoic acid [lysosome] -> (10Z)-heptadecenoic acid [cytosol]

2305. MAR09739
   (11Z,14Z)-eicosadienoic acid [lysosome] -> (11Z,14Z)-eicosadienoic acid [cytosol]

2306. MAR09740
   (11Z,14Z,17Z)-eicosatrienoic acid [lysosome] -> (11Z,14Z,17Z)-eicosatrienoic acid [cytosol]

2307. MAR09741
   (13Z)-eicosenoic acid [lysosome] -> (13Z)-eicosenoic acid [cytosol]

2308. MAR09742
   (13Z)-octadecenoic acid [lysosome] -> (13Z)-octadecenoic acid [cytosol]

2309. MAR09743
   (13Z,16Z)-docosadienoic acid [lysosome] -> (13Z,16Z)-docosadienoic acid [cytosol]

2310. MAR09744
   (4Z,7Z,10Z,13Z,16Z)-DPA [lysosome] -> (4Z,7Z,10Z,13Z,16Z)-DPA [cytosol]

2311. MAR09745
   (6Z,9Z)-octadecadienoic acid [lysosome] -> (6Z,9Z)-octadecadienoic acid [cytosol]

2312. MAR09746
   (6Z,9Z,12Z,15Z,18Z)-TPA [lysosome] -> (6Z,9Z,12Z,15Z,18Z)-TPA [cytosol]

2313. MAR09747
   (6Z,9Z,12Z,15Z,18Z,21Z)-THA [lysosome] -> (6Z,9Z,12Z,15Z,18Z,21Z)-THA [cytosol]

2314. MAR09748
   (7Z)-octadecenoic acid [lysosome] -> (7Z)-octadecenoic acid [cytosol]

2315. MAR09749
   (7Z)-tetradecenoic acid [lysosome] -> (7Z)-tetradecenoic acid [cytosol]

2316. MAR09750
   (9E)-tetradecenoic acid [lysosome] -> (9E)-tetradecenoic acid [cytosol]

2317. MAR09751
   (9Z,12Z,15Z,18Z)-TTA [lysosome] -> (9Z,12Z,15Z,18Z)-TTA [cytosol]

2318. MAR09752
   (9Z,12Z,15Z,18Z,21Z)-TPA [lysosome] -> (9Z,12Z,15Z,18Z,21Z)-TPA [cytosol]

2319. MAR09753
   10,13,16,19-docosatetraenoic acid [lysosome] -> 10,13,16,19-docosatetraenoic acid [cytosol]

2320. MAR09754
   10,13,16-docosatriynoic acid [lysosome] -> 10,13,16-docosatriynoic acid [cytosol]

2321. MAR09755
   12,15,18,21-tetracosatetraenoic acid [lysosome] -> 12,15,18,21-tetracosatetraenoic acid [cytosol]

2322. MAR09756
   13,16,19-docosatrienoic acid [lysosome] -> 13,16,19-docosatrienoic acid [cytosol]

2323. MAR09757
   7-palmitoleic acid [lysosome] -> 7-palmitoleic acid [cytosol]

2324. MAR09758
   8,11-eicosadienoic acid [lysosome] -> 8,11-eicosadienoic acid [cytosol]

2325. MAR09759
   9-eicosenoic acid [lysosome] -> 9-eicosenoic acid [cytosol]

2326. MAR09760
   9-heptadecylenic acid [lysosome] -> 9-heptadecylenic acid [cytosol]

2327. MAR09761
   adrenic acid [lysosome] -> adrenic acid [cytosol]

2328. MAR09762
   arachidonate [lysosome] -> arachidonate [cytosol]

2329. MAR09763
   behenic acid [lysosome] -> behenic acid [cytosol]

2330. MAR09764
   cerotic acid [lysosome] -> cerotic acid [cytosol]

2331. MAR09765
   cis-cetoleic acid [lysosome] -> cis-cetoleic acid [cytosol]

2332. MAR09766
   cis-erucic acid [lysosome] -> cis-erucic acid [cytosol]

2333. MAR09767
   cis-gondoic acid [lysosome] -> cis-gondoic acid [cytosol]

2334. MAR09768
   cis-vaccenic acid [lysosome] -> cis-vaccenic acid [cytosol]

2335. MAR09769
   DHA [lysosome] -> DHA [cytosol]

2336. MAR09770
   dihomo-gamma-linolenate [lysosome] -> dihomo-gamma-linolenate [cytosol]

2337. MAR09771
   DPA [lysosome] -> DPA [cytosol]

2338. MAR09772
   eicosanoate [lysosome] -> eicosanoate [cytosol]

2339. MAR09773
   elaidate [lysosome] -> elaidate [cytosol]

2340. MAR09774
   EPA [lysosome] -> EPA [cytosol]

2341. MAR09775
   gamma-linolenate [lysosome] -> gamma-linolenate [cytosol]

2342. MAR09776
   henicosanoic acid [lysosome] -> henicosanoic acid [cytosol]

2343. MAR09777
   lauric acid [lysosome] -> lauric acid [cytosol]

2344. MAR09778
   lignocerate [lysosome] -> lignocerate [cytosol]

2345. MAR09779
   linoleate [lysosome] -> linoleate [cytosol]

2346. MAR09780
   linolenate [lysosome] -> linolenate [cytosol] Closed in the default model.

2347. MAR09781
   margaric acid [lysosome] -> margaric acid [cytosol]

2348. MAR09782
   mead acid [lysosome] -> mead acid [cytosol]

2349. MAR09783
   myristic acid [lysosome] -> myristic acid [cytosol]

2350. MAR09784
   nervonic acid [lysosome] -> nervonic acid [cytosol]

2351. MAR00339
   ATP [cytosol] + H2O [cytosol] + nervonic acid [cytosol] -> ADP [cytosol] + H+ [cytosol] + nervonic acid [extracellular] + Pi [cytosol]
   Genes: ABCA1

2352. MAR00336
   nervonic acid [extracellular] -> nervonic acid [cytosol]
   Genes: SLC27A6 or FABP3 or SLC27A1 or CD36 or SLC27A3 or FABP2 or FABP1 or FABP7 or FABP5 or SLC27A4 or FABP6 or FABP4 or FABP12 or FABP9 Closed in the default model.